Pathway: Biosynthesis of secondary metabolites - Lactococcus lactis subsp. cremoris SK11 (part 1 of 2)
KEGG pathway llc01110
Organism: Lactococcus lactis subsp. cremoris SK11 (Prokaryotes > Bacteria > Bacilli > Lactococcus)
Genes are placed on KEGG's reference pathway by orthology. The organism may not use every step.
Class: Pathway map

## Valine/isoleucine biosynthesis, pyruvate => valine / 2-oxobutanoate => isoleucine (module M00019, complete in this genome)
1) Pyruvate <=> (S)-2-Acetolactate. (S)-2-Acetolactate + CO2 <=> 2 Pyruvate (R00226, EC 2.2.1.6). Catalysed by acetolactate synthase I/II/III large subunit: LACR_1311, LACR_1349; acetolactate synthase I/III small subunit: LACR_1310.
2) (S)-2-Acetolactate <=> 3-Hydroxy-3-methyl-2-oxobutanoic acid (R05071, EC 1.1.1.86). Catalysed by ketol-acid reductoisomerase: LACR_1309.
3) 3-Hydroxy-3-methyl-2-oxobutanoic acid <=> (R)-2,3-Dihydroxy-3-methylbutanoate. (R)-2,3-Dihydroxy-3-methylbutanoate + NADP+ <=> 3-Hydroxy-3-methyl-2-oxobutanoic acid + NADPH + H+ (R04440, EC 1.1.1.86). Catalysed by ketol-acid reductoisomerase: LACR_1309.
* Alternative to steps 2-3: (S)-2-Acetolactate => (R)-2,3-Dihydroxy-3-methylbutanoate. (R)-2,3-Dihydroxy-3-methylbutanoate + NADP+ <=> (S)-2-Acetolactate + NADPH + H+ (R04439, EC 1.1.1.86). Catalysed by ketol-acid reductoisomerase: LACR_1309.
4) (R)-2,3-Dihydroxy-3-methylbutanoate <=> 3-Methyl-2-oxobutanoic acid. (R)-2,3-Dihydroxy-3-methylbutanoate <=> 3-Methyl-2-oxobutanoic acid + H2O (R04441, EC 4.2.1.9). Catalysed by dihydroxy-acid dehydratase: LACR_1312.
5) 3-Methyl-2-oxobutanoic acid <=> L-Valine. L-Valine + 2-Oxoglutarate <=> 3-Methyl-2-oxobutanoic acid + L-Glutamate (R01214, EC 2.6.1.42). Catalysed by branched-chain amino acid aminotransferase: LACR_1409.
6) New starting compound: 2-Oxobutanoate <=> (S)-2-Aceto-2-hydroxybutanoate. Pyruvate + 2-Oxobutanoate <=> (S)-2-Aceto-2-hydroxybutanoate + CO2 (R08648, EC 2.2.1.6). Catalysed by acetolactate synthase I/II/III large subunit: LACR_1311, LACR_1349; acetolactate synthase I/III small subunit: LACR_1310.
7) (S)-2-Aceto-2-hydroxybutanoate <=> (R)-3-Hydroxy-3-methyl-2-oxopentanoate (R05069, EC 1.1.1.86). Catalysed by ketol-acid reductoisomerase: LACR_1309.
8) (R)-3-Hydroxy-3-methyl-2-oxopentanoate <=> (R)-2,3-Dihydroxy-3-methylpentanoate. (R)-2,3-Dihydroxy-3-methylpentanoate + NADP+ <=> (R)-3-Hydroxy-3-methyl-2-oxopentanoate + NADPH + H+ (R05068, EC 1.1.1.86). Catalysed by ketol-acid reductoisomerase: LACR_1309.
9) (R)-2,3-Dihydroxy-3-methylpentanoate <=> (S)-3-Methyl-2-oxopentanoic acid. (R)-2,3-Dihydroxy-3-methylpentanoate <=> (S)-3-Methyl-2-oxopentanoic acid + H2O (R05070, EC 4.2.1.9). Catalysed by dihydroxy-acid dehydratase: LACR_1312.
10) (S)-3-Methyl-2-oxopentanoic acid <=> L-Isoleucine. L-Isoleucine + 2-Oxoglutarate <=> (S)-3-Methyl-2-oxopentanoic acid + L-Glutamate (R02199, EC 2.6.1.42). Catalysed by branched-chain amino acid aminotransferase: LACR_1409.

## Menaquinone biosynthesis, chorismate (+ polyprenyl-PP) => menaquinol (module M00116, complete in this genome)
1) Chorismate <=> Isochorismate (R01717, EC 5.4.4.2). Catalysed by menaquinone-specific isochorismate synthase: LACR_0774.
2) Isochorismate <=> 2-Succinyl-5-enolpyruvyl-6-hydroxy-3-cyclohexene-1-carboxylate. Isochorismate + 2-Oxoglutarate <=> 2-Succinyl-5-enolpyruvyl-6-hydroxy-3-cyclohexene-1-carboxylate + CO2 (R08165, EC 2.2.1.9). Catalysed by 2-succinyl-5-enolpyruvyl-6-hydroxy-3-cyclohexene-1-carboxylate synthase: LACR_0773.
3) 2-Succinyl-5-enolpyruvyl-6-hydroxy-3-cyclohexene-1-carboxylate <=> (1R,6R)-6-Hydroxy-2-succinylcyclohexa-2,4-diene-1-carboxylate. 2-Succinyl-5-enolpyruvyl-6-hydroxy-3-cyclohexene-1-carboxylate <=> (1R,6R)-6-Hydroxy-2-succinylcyclohexa-2,4-diene-1-carboxylate + Pyruvate (R08166, EC 4.2.99.20). Catalysed by 2-succinyl-6-hydroxy-2,4-cyclohexadiene-1-carboxylate synthase: LACR_0772.
4) (1R,6R)-6-Hydroxy-2-succinylcyclohexa-2,4-diene-1-carboxylate <=> 2-Succinylbenzoate. 2-Succinylbenzoate + H2O <=> (1R,6R)-6-Hydroxy-2-succinylcyclohexa-2,4-diene-1-carboxylate (R04031, EC 4.2.1.113). Catalysed by o-succinylbenzoate synthase: LACR_0769.
5) 2-Succinylbenzoate <=> 2-Succinylbenzoyl-CoA. ATP + 2-Succinylbenzoate + CoA <=> AMP + Diphosphate + 2-Succinylbenzoyl-CoA (R04030, EC 6.2.1.26). Catalysed by o-succinylbenzoate---CoA ligase: LACR_0770.
6) 2-Succinylbenzoyl-CoA <=> 1,4-Dihydroxy-2-naphthoyl-CoA. 2-Succinylbenzoyl-CoA <=> 1,4-Dihydroxy-2-naphthoyl-CoA + H2O (R07263, EC 4.1.3.36). Catalysed by naphthoate synthase: LACR_0771.
7) 1,4-Dihydroxy-2-naphthoyl-CoA <=> 1,4-Dihydroxy-2-naphthoate. 1,4-Dihydroxy-2-naphthoyl-CoA + H2O <=> 1,4-Dihydroxy-2-naphthoate + CoA (R07262, EC 3.1.2.28). Catalysed by 1,4-dihydroxy-2-naphthoyl-CoA hydrolase: LACR_0767.
8) 1,4-Dihydroxy-2-naphthoate + all-trans-Polyprenyl diphosphate <=> Demethylmenaquinol. all-trans-Polyprenyl diphosphate + 1,4-Dihydroxy-2-naphthoate <=> Demethylmenaquinol + Diphosphate + CO2 (R10757, EC 2.5.1.74). Catalysed by 1,4-dihydroxy-2-naphthoate polyprenyltransferase: LACR_0191.
9) Demethylmenaquinol <=> Menaquinol. Demethylmenaquinol + S-Adenosyl-L-methionine <=> Menaquinol + S-Adenosyl-L-homocysteine (R09736, EC 2.1.1.163). Catalysed by demethylmenaquinone methyltransferase / 2-methoxy-6-polyprenyl-1,4-benzoquinol methylase: LACR_1836.

## Tryptophan biosynthesis, chorismate => tryptophan (module M00023, complete in this genome)
1) Chorismate <=> Anthranilate. Chorismate + Ammonia <=> Anthranilate + Pyruvate + H2O (R00985, EC 4.1.3.27). Catalysed by anthranilate synthase component I: LACR_1560; anthranilate synthase component II: LACR_1559. Alternatively: Chorismate + L-Glutamine <=> Anthranilate + Pyruvate + L-Glutamate (R00986, EC 4.1.3.27). Catalysed by anthranilate synthase component I: LACR_1560; anthranilate synthase component II: LACR_1559.
2) Anthranilate <=> N-(5-Phospho-D-ribosyl)anthranilate. N-(5-Phospho-D-ribosyl)anthranilate + Diphosphate <=> Anthranilate + 5-Phospho-alpha-D-ribose 1-diphosphate (R01073, EC 2.4.2.18). Catalysed by anthranilate phosphoribosyltransferase: LACR_1558.
3) N-(5-Phospho-D-ribosyl)anthranilate <=> 1-(2-Carboxyphenylamino)-1-deoxy-D-ribulose 5-phosphate (R03509, EC 5.3.1.24). Catalysed by phosphoribosylanthranilate isomerase: LACR_1551.
4) 1-(2-Carboxyphenylamino)-1-deoxy-D-ribulose 5-phosphate <=> Indoleglycerol phosphate. 1-(2-Carboxyphenylamino)-1-deoxy-D-ribulose 5-phosphate <=> Indoleglycerol phosphate + CO2 + H2O (R03508, EC 4.1.1.48). Catalysed by indole-3-glycerol phosphate synthase: LACR_1552.
5) Indoleglycerol phosphate <=> L-Tryptophan. L-Serine + Indoleglycerol phosphate <=> L-Tryptophan + D-Glyceraldehyde 3-phosphate + H2O (R02722, EC 4.2.1.20). Catalysed by tryptophan synthase alpha chain: LACR_1548; tryptophan synthase beta chain: LACR_1549.

## Threonine biosynthesis, aspartate => homoserine => threonine (module M00018, complete in this genome)
1) L-Aspartate <=> 4-Phospho-L-aspartate. ATP + L-Aspartate <=> ADP + 4-Phospho-L-aspartate (R00480, EC 2.7.2.4). Catalysed by aspartate kinase: LACR_0783.
2) 4-Phospho-L-aspartate <=> L-Aspartate 4-semialdehyde. L-Aspartate 4-semialdehyde + Orthophosphate + NADP+ <=> 4-Phospho-L-aspartate + NADPH + H+ (R02291, EC 1.2.1.11). Catalysed by aspartate-semialdehyde dehydrogenase: LACR_1731.
3) L-Aspartate 4-semialdehyde <=> L-Homoserine. L-Homoserine + NAD+ <=> L-Aspartate 4-semialdehyde + NADH + H+ (R01773, EC 1.1.1.3). Catalysed by homoserine dehydrogenase: LACR_1280. Alternatively: L-Homoserine + NADP+ <=> L-Aspartate 4-semialdehyde + NADPH + H+ (R01775, EC 1.1.1.3). Catalysed by homoserine dehydrogenase: LACR_1280.
4) L-Homoserine <=> O-Phospho-L-homoserine. ATP + L-Homoserine <=> ADP + O-Phospho-L-homoserine (R01771, EC 2.7.1.39). Catalysed by homoserine kinase: LACR_1281.
5) O-Phospho-L-homoserine <=> L-Threonine. O-Phospho-L-homoserine + H2O <=> L-Threonine + Orthophosphate (R01466, EC 4.2.3.1). Catalysed by threonine synthase: LACR_2405.

## dTDP-L-Rha biosynthesis, Glc-1P => dTDP-L-Rha (module M00793, complete in this genome)
1) D-Glucose 1-phosphate <=> dTDP-glucose. dTTP + D-Glucose 1-phosphate <=> Diphosphate + dTDP-glucose (R02328, EC 2.7.7.24). Catalysed by glucose-1-phosphate thymidylyltransferase: LACR_0200.
2) dTDP-glucose <=> dTDP-4-oxo-6-deoxy-D-glucose. dTDP-glucose <=> dTDP-4-oxo-6-deoxy-D-glucose + H2O (R06513, EC 4.2.1.46). Catalysed by dTDP-glucose 4,6-dehydratase: LACR_0204.
3) dTDP-4-oxo-6-deoxy-D-glucose <=> dTDP-4-dehydro-beta-L-rhamnose (R06514, EC 5.1.3.13). Catalysed by dTDP-4-dehydrorhamnose 3,5-epimerase: LACR_0202.
4) dTDP-4-dehydro-beta-L-rhamnose <=> dTDP-L-rhamnose. dTDP-L-rhamnose + NADP+ <=> dTDP-4-dehydro-beta-L-rhamnose + NADPH + H+ (R02777, EC 1.1.1.133). Catalysed by dTDP-4-dehydrorhamnose reductase: LACR_0205.

## C10-C20 isoprenoid biosynthesis, bacteria (module M00364, complete in this genome)
1) Dimethylallyl diphosphate + Isopentenyl diphosphate <=> Geranyl diphosphate. Dimethylallyl diphosphate + Isopentenyl diphosphate <=> Diphosphate + Geranyl diphosphate (R01658, EC 2.5.1.1). Catalysed by geranylgeranyl diphosphate synthase, type II: LACR_0926.
2) Geranyl diphosphate + Isopentenyl diphosphate <=> trans,trans-Farnesyl diphosphate. Geranyl diphosphate + Isopentenyl diphosphate <=> Diphosphate + trans,trans-Farnesyl diphosphate (R02003, EC 2.5.1.10). Catalysed by geranylgeranyl diphosphate synthase, type II: LACR_0926.
3) trans,trans-Farnesyl diphosphate + Isopentenyl diphosphate <=> Geranylgeranyl diphosphate. trans,trans-Farnesyl diphosphate + Isopentenyl diphosphate <=> Diphosphate + Geranylgeranyl diphosphate (R02061, EC 2.5.1.29). Catalysed by geranylgeranyl diphosphate synthase, type II: LACR_0926.

## Cysteine biosynthesis, serine => cysteine (module M00021, complete in this genome)
1) L-Serine <=> O-Acetyl-L-serine. L-Serine + Acetyl-CoA <=> O-Acetyl-L-serine + CoA (R00586, EC 2.3.1.30). Catalysed by serine O-acetyltransferase: LACR_2045.
2) O-Acetyl-L-serine + Hydrogen sulfide <=> L-Cysteine. O-Acetyl-L-serine + Hydrogen sulfide <=> L-Cysteine + Acetate (R00897, EC 2.5.1.47). Catalysed by cysteine synthase: LACR_0537, LACR_0832.

## Histidine biosynthesis, PRPP => histidine (module M00026, partly present)
1) 5-Phospho-alpha-D-ribose 1-diphosphate <=> 1-(5-Phospho-D-ribosyl)-ATP. 1-(5-Phospho-D-ribosyl)-ATP + Diphosphate <=> ATP + 5-Phospho-alpha-D-ribose 1-diphosphate (R01071, EC 2.4.2.17). Catalysed by ATP phosphoribosyltransferase regulatory subunit: LACR_1335.
2) 1-(5-Phospho-D-ribosyl)-ATP <=> Phosphoribosyl-AMP. 1-(5-Phospho-D-ribosyl)-ATP + H2O <=> Phosphoribosyl-AMP + Diphosphate (R04035, EC 3.6.1.31). Catalysed by phosphoribosyl-AMP cyclohydrolase / phosphoribosyl-ATP pyrophosphohydrolase: LACR_1326.
3) Phosphoribosyl-AMP <=> 5-(5-Phospho-D-ribosylaminoformimino)-1-(5-phosphoribosyl)-imidazole-4-carboxamide. Phosphoribosyl-AMP + H2O <=> 5-(5-Phospho-D-ribosylaminoformimino)-1-(5-phosphoribosyl)-imidazole-4-carboxamide (R04037, EC 3.5.4.19). Catalysed by phosphoribosyl-AMP cyclohydrolase / phosphoribosyl-ATP pyrophosphohydrolase: LACR_1326.
4) 5-(5-Phospho-D-ribosylaminoformimino)-1-(5-phosphoribosyl)-imidazole-4-carboxamide <=> N-(5'-Phospho-D-1'-ribulosylformimino)-5-amino-1-(5''-phospho-D-ribosyl)-4-imidazolecarboxamide (R04640, EC 5.3.1.16). Catalysed by phosphoribosylformimino-5-aminoimidazole carboxamide ribotide isomerase: LACR_1328.
5) N-(5'-Phospho-D-1'-ribulosylformimino)-5-amino-1-(5''-phospho-D-ribosyl)-4-imidazolecarboxamide <=> D-erythro-1-(Imidazol-4-yl)glycerol 3-phosphate. N-(5'-Phospho-D-1'-ribulosylformimino)-5-amino-1-(5''-phospho-D-ribosyl)-4-imidazolecarboxamide + L-Glutamine <=> D-erythro-1-(Imidazol-4-yl)glycerol 3-phosphate + 1-(5'-Phosphoribosyl)-5-amino-4-imidazolecarboxamide + L-Glutamate (R04558, EC 4.3.2.10). Catalysed by imidazole glycerol-phosphate synthase subunit HisF: LACR_1327; imidazole glycerol-phosphate synthase subunit HisH: LACR_1329.
6) D-erythro-1-(Imidazol-4-yl)glycerol 3-phosphate <=> 3-(Imidazol-4-yl)-2-oxopropyl phosphate. D-erythro-1-(Imidazol-4-yl)glycerol 3-phosphate <=> 3-(Imidazol-4-yl)-2-oxopropyl phosphate + H2O (R03457, EC 4.2.1.19). Catalysed by imidazoleglycerol-phosphate dehydratase: LACR_1331.
7) 3-(Imidazol-4-yl)-2-oxopropyl phosphate <=> L-Histidinol phosphate. L-Histidinol phosphate + 2-Oxoglutarate <=> 3-(Imidazol-4-yl)-2-oxopropyl phosphate + L-Glutamate (R03243, EC 2.6.1.9). Catalysed by histidinol-phosphate aminotransferase: LACR_1336.
8) L-Histidinol phosphate <=> L-Histidinol. L-Histidinol phosphate + H2O <=> L-Histidinol + Orthophosphate (R03013, EC 3.1.3.15). Catalysed by histidinol-phosphatase (PHP family): LACR_1325.
9) L-Histidinol <=> L-Histidinal. L-Histidinol + NAD+ <=> L-Histidinal + NADH + H+ (R03012, EC 1.1.1.23). Catalysed by histidinol dehydrogenase: LACR_1332.
10) L-Histidinal <=> L-Histidine. L-Histidinal + H2O + NAD+ <=> L-Histidine + NADH + H+ (R01163, EC 1.1.1.23). Catalysed by histidinol dehydrogenase: LACR_1332.

## Riboflavin biosynthesis, plants and bacteria, GTP => riboflavin/FMN/FAD (module M00125, partly present)
1) GTP <=> 2,5-Diamino-6-(5-phospho-D-ribosylamino)pyrimidin-4(3H)-one. GTP + 4 H2O <=> Formate + 2,5-Diamino-6-(5-phospho-D-ribosylamino)pyrimidin-4(3H)-one + 2 Orthophosphate (R00425, EC 3.5.4.25). Catalysed by 3,4-dihydroxy 2-butanone 4-phosphate synthase / GTP cyclohydrolase II: LACR_1074.
2) 2,5-Diamino-6-(5-phospho-D-ribosylamino)pyrimidin-4(3H)-one <=> 5-Amino-6-(5'-phosphoribosylamino)uracil. Reaction R03459. No gene is listed for this step.
3) 5-Amino-6-(5'-phosphoribosylamino)uracil <=> 5-Amino-6-(5'-phospho-D-ribitylamino)uracil. Reaction R03458. No gene is listed for this step.
4) 5-Amino-6-(5'-phospho-D-ribitylamino)uracil <=> 5-Amino-6-(1-D-ribitylamino)uracil. 5-Amino-6-(5'-phospho-D-ribitylamino)uracil + H2O <=> 5-Amino-6-(1-D-ribitylamino)uracil + Orthophosphate (R07280, EC 3.1.3.104). Catalysed by 5-amino-6-(5-phospho-D-ribitylamino)uracil phosphatase: LACR_1895.
5) New starting compound: D-Ribulose 5-phosphate <=> L-3,4-Dihydroxybutan-2-one 4-phosphate. D-Ribulose 5-phosphate <=> L-3,4-Dihydroxybutan-2-one 4-phosphate + Formate (R07281, EC 4.1.99.12). Catalysed by 3,4-dihydroxy 2-butanone 4-phosphate synthase / GTP cyclohydrolase II: LACR_1074.
6) 5-Amino-6-(1-D-ribitylamino)uracil + L-3,4-Dihydroxybutan-2-one 4-phosphate <=> 6,7-Dimethyl-8-(D-ribityl)lumazine. 5-Amino-6-(1-D-ribitylamino)uracil + L-3,4-Dihydroxybutan-2-one 4-phosphate <=> 6,7-Dimethyl-8-(D-ribityl)lumazine + 2 H2O + Orthophosphate (R04457, EC 2.5.1.78). Catalysed by 6,7-dimethyl-8-ribityllumazine synthase: LACR_1075.
7) 6,7-Dimethyl-8-(D-ribityl)lumazine <=> Riboflavin. 2 6,7-Dimethyl-8-(D-ribityl)lumazine <=> Riboflavin + 5-Amino-6-(1-D-ribitylamino)uracil (R00066, EC 2.5.1.9). Catalysed by riboflavin synthase: LACR_1073.
8) Riboflavin <=> FMN. ATP + Riboflavin <=> ADP + FMN (R00549, EC 2.7.1.26). Catalysed by riboflavin kinase / FMN adenylyltransferase: LACR_1238.
9) FMN <=> FAD. ATP + FMN <=> Diphosphate + FAD (R00161, EC 2.7.7.2). Catalysed by riboflavin kinase / FMN adenylyltransferase: LACR_1238.

## Lysine biosynthesis, DAP aminotransferase pathway, aspartate => lysine (module M00527, partly present)
1) L-Aspartate <=> 4-Phospho-L-aspartate. Reaction R00480 (LACR_0783), as in step 1 of module M00018.
2) 4-Phospho-L-aspartate <=> L-Aspartate 4-semialdehyde. Reaction R02291 (LACR_1731), as in step 2 of module M00018.
3) L-Aspartate 4-semialdehyde <=> (2S,4S)-4-Hydroxy-2,3,4,5-tetrahydrodipicolinate. L-Aspartate 4-semialdehyde + Pyruvate <=> (2S,4S)-4-Hydroxy-2,3,4,5-tetrahydrodipicolinate + H2O (R10147, EC 4.3.3.7). Catalysed by 4-hydroxy-tetrahydrodipicolinate synthase: LACR_1729.
4) (2S,4S)-4-Hydroxy-2,3,4,5-tetrahydrodipicolinate <=> 2,3,4,5-Tetrahydrodipicolinate. 2,3,4,5-Tetrahydrodipicolinate + NAD+ + H2O <=> (2S,4S)-4-Hydroxy-2,3,4,5-tetrahydrodipicolinate + NADH + H+ (R04198, EC 1.17.1.8). Catalysed by 4-hydroxy-tetrahydrodipicolinate reductase: LACR_1655. Alternatively: 2,3,4,5-Tetrahydrodipicolinate + NADP+ + H2O <=> (2S,4S)-4-Hydroxy-2,3,4,5-tetrahydrodipicolinate + NADPH + H+ (R04199, EC 1.17.1.8). Catalysed by 4-hydroxy-tetrahydrodipicolinate reductase: LACR_1655.
5) 2,3,4,5-Tetrahydrodipicolinate <=> LL-2,6-Diaminoheptanedioate. Reaction R07613. No gene is listed for this step.
6) LL-2,6-Diaminoheptanedioate <=> meso-2,6-Diaminoheptanedioate. Reaction R02735. No gene is listed for this step.
7) meso-2,6-Diaminoheptanedioate <=> L-Lysine. meso-2,6-Diaminoheptanedioate <=> L-Lysine + CO2 (R00451, EC 4.1.1.20). Catalysed by diaminopimelate decarboxylase: LACR_1405.

## Shikimate pathway, phosphoenolpyruvate + erythrose-4P => chorismate (module M00022, partly present)
1) Phosphoenolpyruvate + D-Erythrose 4-phosphate <=> 2-Dehydro-3-deoxy-D-arabino-heptonate 7-phosphate. Phosphoenolpyruvate + D-Erythrose 4-phosphate + H2O <=> 2-Dehydro-3-deoxy-D-arabino-heptonate 7-phosphate + Orthophosphate (R01826, EC 2.5.1.54). Catalysed by 3-deoxy-7-phosphoheptulonate synthase: LACR_0102.
2) 2-Dehydro-3-deoxy-D-arabino-heptonate 7-phosphate <=> 3-Dehydroquinate. 2-Dehydro-3-deoxy-D-arabino-heptonate 7-phosphate <=> 3-Dehydroquinate + Orthophosphate (R03083, EC 4.2.3.4). Catalysed by 3-dehydroquinate synthase: LACR_1920.
3) 3-Dehydroquinate <=> 3-Dehydroshikimate. 3-Dehydroquinate <=> 3-Dehydroshikimate + H2O (R03084, EC 4.2.1.10). Catalysed by 3-dehydroquinate dehydratase I: LACR_1805.
4) 3-Dehydroshikimate <=> Shikimate. Reaction R02413. No gene is listed for this step.
5) Shikimate <=> Shikimate 3-phosphate. ATP + Shikimate <=> ADP + Shikimate 3-phosphate (R02412, EC 2.7.1.71). Catalysed by shikimate kinase: LACR_1906.
6) Shikimate 3-phosphate <=> 5-O-(1-Carboxyvinyl)-3-phosphoshikimate. Phosphoenolpyruvate + Shikimate 3-phosphate <=> Orthophosphate + 5-O-(1-Carboxyvinyl)-3-phosphoshikimate (R03460, EC 2.5.1.19). Catalysed by 3-phosphoshikimate 1-carboxyvinyltransferase: LACR_1907.
7) 5-O-(1-Carboxyvinyl)-3-phosphoshikimate <=> Chorismate. 5-O-(1-Carboxyvinyl)-3-phosphoshikimate <=> Chorismate + Orthophosphate (R01714, EC 4.2.3.5). Catalysed by chorismate synthase: LACR_1916.

## C5 isoprenoid biosynthesis, mevalonate pathway (module M00095, partly present)
1) Acetyl-CoA <=> Acetoacetyl-CoA. 2 Acetyl-CoA <=> CoA + Acetoacetyl-CoA (R00238, EC 2.3.1.9). Catalysed by acetyl-CoA C-acetyltransferase: LACR_1665, LACR_1956.
2) Acetoacetyl-CoA + Acetyl-CoA <=> (S)-3-Hydroxy-3-methylglutaryl-CoA. (S)-3-Hydroxy-3-methylglutaryl-CoA + CoA <=> Acetyl-CoA + H2O + Acetoacetyl-CoA (R01978, EC 2.3.3.10). Catalysed by hydroxymethylglutaryl-CoA synthase: LACR_1666.
3) (S)-3-Hydroxy-3-methylglutaryl-CoA <=> (R)-Mevalonate. Reaction R02082. No gene is listed for this step.
4) (R)-Mevalonate <=> (R)-5-Phosphomevalonate. ATP + (R)-Mevalonate <=> ADP + (R)-5-Phosphomevalonate (R02245, EC 2.7.1.36). Catalysed by mevalonate kinase: LACR_0454.
5) (R)-5-Phosphomevalonate <=> (R)-5-Diphosphomevalonate. ATP + (R)-5-Phosphomevalonate <=> ADP + (R)-5-Diphosphomevalonate (R03245, EC 2.7.4.2). Catalysed by phosphomevalonate kinase: LACR_0456.
6) (R)-5-Diphosphomevalonate <=> Isopentenyl diphosphate. ATP + (R)-5-Diphosphomevalonate <=> ADP + Orthophosphate + Isopentenyl diphosphate + CO2 (R01121, EC 4.1.1.33). Catalysed by diphosphomevalonate decarboxylase: LACR_0455.
7) Isopentenyl diphosphate <=> Dimethylallyl diphosphate (R01123, EC 5.3.3.2). Catalysed by isopentenyl-diphosphate Delta-isomerase: LACR_0457.

## Ornithine-ammonia cycle (module M00978, partly present)
1) Ammonia <=> L-Glutamine. ATP + L-Glutamate + Ammonia <=> ADP + Orthophosphate + L-Glutamine (R00253, EC 6.3.1.2). Catalysed by glutamine synthetase: LACR_2512.
2) L-Glutamine <=> Carbamoyl phosphate. 2 ATP + L-Glutamine + HCO3- + H2O <=> 2 ADP + Orthophosphate + L-Glutamate + Carbamoyl phosphate (R00575, EC 6.3.5.5). Catalysed by carbamoyl-phosphate synthase large subunit: LACR_1498; carbamoyl-phosphate synthase small subunit: LACR_1709.
3) Carbamoyl phosphate <=> L-Citrulline. Carbamoyl phosphate + L-Ornithine <=> Orthophosphate + L-Citrulline (R01398, EC 2.1.3.3). Catalysed by ornithine carbamoyltransferase: LACR_0860, LACR_2321.
4) L-Citrulline <=> N-(L-Arginino)succinate. ATP + L-Citrulline + L-Aspartate <=> AMP + Diphosphate + N-(L-Arginino)succinate (R01954, EC 6.3.4.5). Catalysed by argininosuccinate synthase: LACR_0125.
5) N-(L-Arginino)succinate <=> L-Arginine. N-(L-Arginino)succinate <=> Fumarate + L-Arginine (R01086, EC 4.3.2.1). Catalysed by argininosuccinate lyase: LACR_0126.
6) L-Arginine <=> CO2 + Ammonia. Reaction R13308. No gene is listed for this step.

## Leucine biosynthesis, 2-oxoisovalerate => 2-oxoisocaproate (module M00432, partly present)
1) 3-Methyl-2-oxobutanoic acid + Acetyl-CoA <=> alpha-Isopropylmalate. alpha-Isopropylmalate + CoA <=> Acetyl-CoA + 3-Methyl-2-oxobutanoic acid + H2O (R01213, EC 2.3.3.13). Catalysed by 2-isopropylmalate synthase: LACR_1323.
2) alpha-Isopropylmalate <=> (2R,3S)-3-Isopropylmalate. alpha-Isopropylmalate <=> 2-Isopropylmaleate + H2O (R03968, EC 4.2.1.33). Catalysed by 3-isopropylmalate/(R)-2-methylmalate dehydratase large subunit: LACR_1317. Then: (2R,3S)-3-Isopropylmalate <=> 2-Isopropylmaleate + H2O (R04001, EC 4.2.1.33). Catalysed by 3-isopropylmalate/(R)-2-methylmalate dehydratase large subunit: LACR_1317.
3) (2R,3S)-3-Isopropylmalate => 4-Methyl-2-oxopentanoate. (2R,3S)-3-Isopropylmalate + NAD+ <=> (2S)-2-Isopropyl-3-oxosuccinate + NADH + H+ (R04426, EC 1.1.1.85). Catalysed by 3-isopropylmalate dehydrogenase: LACR_1320. Then: 4-Methyl-2-oxopentanoate + CO2 <=> (2S)-2-Isopropyl-3-oxosuccinate (R01652). Non-enzymatic.

## Phenylalanine biosynthesis, chorismate => phenylpyruvate => phenylalanine (module M00024, partly present)
1) Chorismate <=> Prephenate (R01715, EC 5.4.99.5). Catalysed by chorismate mutase: LACR_2509.
2) Prephenate <=> Phenylpyruvate. Prephenate <=> Phenylpyruvate + H2O + CO2 (R01373, EC 4.2.1.51). Catalysed by prephenate dehydratase: LACR_1905.
3) Phenylpyruvate <=> L-Phenylalanine. L-Phenylalanine + 2-Oxoglutarate <=> Phenylpyruvate + L-Glutamate (R00694, EC 2.6.1.9). Catalysed by histidinol-phosphate aminotransferase: LACR_1336.

## Trehalose biosynthesis, D-glucose-1P => trehalose (module M00565, partly present)
1) D-Glucose 1-phosphate <=> ADP-glucose. ATP + D-Glucose 1-phosphate <=> Diphosphate + ADP-glucose (R00948, EC 2.7.7.27). Catalysed by glucose-1-phosphate adenylyltransferase: LACR_0724.
2) ADP-glucose <=> Amylose. ADP-glucose + Amylose <=> ADP + Amylose (R02421, EC 2.4.1.21). Catalysed by starch synthase: LACR_0726.
3) Amylose <=> Starch (R02110, EC 2.4.1.18). Catalysed by 1,4-alpha-glucan branching enzyme: LACR_0145.
4) Starch <=> Maltodextrin. Reaction R11261. No gene is listed for this step.
5) Maltodextrin <=> 1-alpha-D-[(1->4)-alpha-D-Glucosyl](n-1)-alpha-D-glucopyranoside. Reaction R01824. No gene is listed for this step.
6) 1-alpha-D-[(1->4)-alpha-D-Glucosyl](n-1)-alpha-D-glucopyranoside <=> alpha,alpha-Trehalose. Reaction R11256. No gene is listed for this step.

## Further reactions
* (S)-3-Hydroxy-3-methylglutaryl-CoA <=> (R)-Mevalonate. (R)-Mevalonate + CoA + 2 NAD+ <=> (S)-3-Hydroxy-3-methylglutaryl-CoA + 2 NADH + 2 H+ (R02081, EC 1.1.1.88). Catalysed by hydroxymethylglutaryl-CoA reductase: LACR_1664.
* Protoporphyrin <=> Heme. Protoporphyrin + Fe2+ <=> Heme + 2 H+ (R00310, EC 4.98.1.1). Catalysed by protoporphyrin/coproporphyrin ferrochelatase: LACR_1661.
* Glycine <=> L-Serine. 5,10-Methylenetetrahydrofolate + Glycine + H2O <=> Tetrahydrofolate + L-Serine (R00945, EC 2.1.2.1). Catalysed by glycine hydroxymethyltransferase: LACR_0617.
* Glycine <=> Ammonia. Glycine + Tetrahydrofolate + NAD+ <=> 5,10-Methylenetetrahydrofolate + Ammonia + CO2 + NADH + H+ (R01221, EC 1.4.1.27). Catalysed by dihydrolipoyl dehydrogenase: LACR_0048.
* 2-Methoxy-6-all-trans-polyprenyl-1,4-benzoquinol <=> 5-Methoxy-2-methyl-3-(all-trans-polyprenyl)benzene-1,4-diol. S-Adenosyl-L-methionine + 2-Methoxy-6-all-trans-polyprenyl-1,4-benzoquinol <=> S-Adenosyl-L-homocysteine + 5-Methoxy-2-methyl-3-(all-trans-polyprenyl)benzene-1,4-diol (R09737, EC 2.1.1.201). Catalysed by demethylmenaquinone methyltransferase / 2-methoxy-6-polyprenyl-1,4-benzoquinol methylase: LACR_1836.
* D-Fructose 6-phosphate <=> D-Mannose 6-phosphate. D-Mannose 6-phosphate <=> D-Fructose 6-phosphate (R00772, EC 5.3.1.8). Catalysed by mannose-6-phosphate isomerase: LACR_0819.
* D-Glyceraldehyde 3-phosphate + Pyruvate <=> 1-Deoxy-D-xylulose 5-phosphate. Pyruvate + D-Glyceraldehyde 3-phosphate <=> 1-Deoxy-D-xylulose 5-phosphate + CO2 (R05636, EC 2.2.1.7). Catalysed by 1-deoxy-D-xylulose-5-phosphate synthase: LACR_1572, LACR_1843.
* Anthraniloyl-CoA <=> 2-Methylquinolin-4-ol. Anthraniloyl-CoA + 2 Malonyl-CoA <=> 2-Methylquinolin-4-ol + 3 CO2 + 3 CoA (R12049, EC 2.3.1.-). Catalysed by acyl carrier protein: LACR_0822.
* Indoleglycerol phosphate <=> Indole. Indoleglycerol phosphate <=> Indole + D-Glyceraldehyde 3-phosphate (R02340, EC 4.2.1.20). Catalysed by tryptophan synthase alpha chain: LACR_1548; tryptophan synthase beta chain: LACR_1549.
* L-Methionine <=> S-Adenosyl-L-methionine. Orthophosphate + Diphosphate + S-Adenosyl-L-methionine <=> ATP + L-Methionine + H2O (R00177, EC 2.5.1.6). Catalysed by S-adenosylmethionine synthetase: LACR_2161.
* 2-Dehydropantoate <=> (R)-Pantoate. (R)-Pantoate + NADP+ <=> 2-Dehydropantoate + NADPH + H+ (R02472, EC 1.1.1.169). Catalysed by 2-dehydropantoate 2-reductase: LACR_1445.
* L-Arogenate <=> L-Phenylalanine. L-Arogenate <=> L-Phenylalanine + H2O + CO2 (R00691, EC 4.2.1.51). Catalysed by prephenate dehydratase: LACR_1905.
* trans,trans-Farnesyl diphosphate <=> di-trans,poly-cis-Undecaprenyl diphosphate. trans,trans-Farnesyl diphosphate + 8 Isopentenyl diphosphate <=> di-trans,poly-cis-Undecaprenyl diphosphate + 8 Diphosphate (R06447, EC 2.5.1.31). Catalysed by undecaprenyl diphosphate synthase: LACR_2435.
* Acyl-carrier protein + Malonyl-CoA <=> Malonyl-[acyl-carrier protein]. Malonyl-CoA + Acyl-carrier protein <=> CoA + Malonyl-[acyl-carrier protein] (R01626, EC 2.3.1.39). Catalysed by [acyl-carrier-protein] S-malonyltransferase: LACR_0823.
* Acetyl-CoA <=> Malonyl-CoA. ATP + Acetyl-CoA + HCO3- <=> ADP + Orthophosphate + Malonyl-CoA (R00742, EC 6.4.1.2). Catalysed by acetyl-CoA carboxylase, biotin carboxylase subunit: LACR_0828; acetyl-CoA carboxylase carboxyl transferase subunit alpha: LACR_0830; acetyl-CoA carboxylase carboxyl transferase subunit beta: LACR_0829; acetyl-CoA carboxylase biotin carboxyl carrier protein: LACR_0826.
